# Chlorocyclohexane and chlorobenzene degradation - Klebsiella variicola KP5-1
KEGG pathway kpk00361
Organism: Klebsiella variicola KP5-1 (Prokaryotes > Bacteria > Enterobacteria > Klebsiella)
Projected from a reference pathway through KEGG orthologs, so not all of it need apply to this organism.
Class: Metabolism > Xenobiotics biodegradation and metabolism

## Reactions
* 2,5-Dichloro-carboxymethylenebut-2-en-4-olide => 2,5-Dichloro-4-oxohex-2-enedioate. 2,5-Dichloro-carboxymethylenebut-2-en-4-olide + H2O <=> 2,5-Dichloro-4-oxohex-2-enedioate (R06835, EC 3.1.1.45). Catalysed by carboxymethylenebutenolidase: A593_07170, A593_11740.
* cis-2-Chloro-4-carboxymethylenebut-2-en-1,4-olide => 2-Chloromaleylacetate. cis-2-Chloro-4-carboxymethylenebut-2-en-1,4-olide + H2O <=> 2-Chloromaleylacetate (R05511, EC 3.1.1.45). Catalysed by carboxymethylenebutenolidase: A593_07170, A593_11740.
* trans-4-Carboxymethylenebut-2-en-4-olide => 2-Maleylacetate. trans-4-Carboxymethylenebut-2-en-4-olide + H2O <=> 2-Maleylacetate (R06838, EC 3.1.1.45). Catalysed by carboxymethylenebutenolidase: A593_07170, A593_11740.
* 4-Chlorocatechol => 3-Chloro-cis,cis-muconate. 4-Chlorocatechol + Oxygen <=> 3-Chloro-cis,cis-muconate (R04258, EC 1.13.11.1). Catalysed by catechol 1,2-dioxygenase: A593_24230.
* cis-4-Carboxymethylenebut-2-en-4-olide => 2-Maleylacetate. cis-4-Carboxymethylenebut-2-en-4-olide + H2O <=> 2-Maleylacetate (R03893, EC 3.1.1.45). Catalysed by carboxymethylenebutenolidase: A593_07170, A593_11740.
* 3-Chloro-cis,cis-muconate => Protoanemonin. 3-Chloro-cis,cis-muconate <=> Protoanemonin + Hydrochloric acid + CO2 (R05390, EC 5.5.1.1). Catalysed by muconate cycloisomerase: A593_24240.
* Protoanemonin => cis-Acetylacrylate. Protoanemonin + H2O <=> cis-Acetylacrylate (R05510, EC 3.1.1.45). Catalysed by carboxymethylenebutenolidase: A593_07170, A593_11740.
* Tetrachlorocatechol => Tetrachloro-cis,cis-muconate. Tetrachlorocatechol + Oxygen <=> Tetrachloro-cis,cis-muconate (R09134, EC 1.13.11.1). Catalysed by catechol 1,2-dioxygenase: A593_24230.
* 2,3,5-Trichlorodienelactone => 2,3,5-Trichloromaleylacetate. 2,3,5-Trichlorodienelactone + H2O <=> 2,3,5-Trichloromaleylacetate (R09136, EC 3.1.1.45). Catalysed by carboxymethylenebutenolidase: A593_07170, A593_11740.
